AGORA2 Treponema denticola ATCC 35404: Vitamin B2 metabolism
Organism: Treponema denticola ATCC 35404
3 reactions and 3 genes.

1. 5-Nucleotidase (dTMP) (NTD5_a), EC 3.1.3.35, 3.1.3.5, 3.1.3.89
   H2O + NMN => phosphate + N-Ribosylnicotinamide  (cytosol)
   Genes: HMPREF9721_RS04715
   MetaNetX MNXR15016

2. Riboflavin Kinase (RBFK), EC 2.7.1.26
   ATP + Riboflavin => ADP + FMN + H+  (cytosol)
   Genes: (HMPREF9721_RS12170 or HMPREF9721_RS07560) and (HMPREF9721_RS12170 or HMPREF9721_RS07560)
   KEGG R00549; MetaNetX MNXR103429

3. FMN Adenylyltransferase (FMNAT), EC 2.7.7.2
   ATP + FMN + H+ => FAD + Diphosphate  (cytosol)
   Genes: (HMPREF9721_RS07560 or HMPREF9721_RS12170) and (HMPREF9721_RS12170 or HMPREF9721_RS07560)
   Rhea 17240; KEGG R00161; MetaNetX MNXR95501